AGORA2 Escherichia coli TX1999: Glutamate metabolism
Organism: Escherichia coli TX1999
11 reactions and 13 genes.

1. glutamate racemase, EC 5.1.1.3
   D-Glutamate ⇌ L-glutamate  (cytosol)
   Genes: 670903.3.4584.peg

2. 4-aminobutyrate transaminase, EC 2.6.1.19
   4-Aminobutanoate + 2-Oxoglutarate ⇌ L-glutamate + Succinic semialdehyde  (cytosol)
   Genes: BC80_RS17410

3. L-Alanine Transaminase, EC 2.6.1.2
   2-Oxoglutarate + L-alanine ⇌ L-glutamate + Pyruvate  (cytosol)
   Genes: 670903.3.2669.peg

4. Glutamine Synthetase, EC 6.3.1.2
   ATP + L-glutamate + Ammonium → ADP + L-glutamine + H+ + phosphate  (cytosol)
   Genes: 670903.3.4474_18.peg

5. glutaminase, EC 1.4.1.13, 1.4.7.1, 3.5.1.2, 3.5.1.38, 4.3.3.6, 6.3.4.2, 6.3.5.2, 6.3.5.4, 6.3.5.5
   L-glutamine + H2O → L-glutamate + Ammonium  (cytosol)
   Genes: 670903.3.1528.peg or 670903.3.485.peg

6. Glutamate Decarboxylase, EC 4.1.1.15
   L-glutamate + H+ → 4-Aminobutanoate + CO2  (cytosol)

7. glutamate dehydrogenase (NADP), EC 1.4.1.4
   L-glutamate + H2O + NADP+ ⇌ 2-Oxoglutarate + H+ + NADPH + Ammonium  (cytosol)
   Genes: 670903.3.1931_8.peg

8. L-Glutamate:NADP+ oxidoreductase (transaminating), EC 1.4.1.13
   2 L-glutamate + NADP+ ⇌ 2-Oxoglutarate + L-glutamine + H+ + NADPH  (cytosol)
   Genes: BC80_RS06770 and (BC80_RS06765 or BC80_RS10075)

9. glutamate synthase (NADH2), EC 1.4.1.13
   2-Oxoglutarate + L-glutamine + H+ + NADH → 2 L-glutamate + NAD+  (cytosol)
   Genes: 670903.3.3724_1.peg or 670903.3.3725_2.peg

10. 1-pyrroline-5-carboxylate dehydrogenase, EC 1.5.1.12
   1-Pyrroline-5-carboxylate + 2 H2O + NAD+ → L-glutamate + H+ + NADH  (cytosol)
   Genes: BC80_RS18670

11. 1-pyrroline-5-carboxylate dehydrogenase, EC 1.5.1.12
   L-Glutamate 5-semialdehyde + H2O + NAD+ → L-glutamate + 2 H+ + NADH  (cytosol)
   Genes: BC80_RS18670

Genes: BC80_RS17410, 670903.3.2669.peg, 670903.3.4474_18.peg, 670903.3.1931_8.peg, 670903.3.1528.peg, 670903.3.485.peg, BC80_RS06770, BC80_RS06765, BC80_RS10075, 670903.3.4584.peg, 670903.3.3724_1.peg, 670903.3.3725_2.peg, BC80_RS18670